CoA synthesis in Lactobacillus gasseri SV 16A US
Subsystem of AGORA2 Lactobacillus gasseri SV 16A US, a genome-scale metabolic model of Lactobacillus gasseri SV 16A US, version 2.01. It holds 8 reactions and 6 genes.
Reactions are grouped by the subsystem they have in other AGORA2 strains.

- apoprotein + CoA -> acyl carrier protein + H+ + adenosine 3,5-bismonophosphate(4-) in the cytoplasm. acyl-carrier protein synthase (EC 2.7.8.7), encoded by HMPREF5175_RS06445.
- ATP + (R)-Pantothenate -> D-4-Phosphopantothenate + ADP + H+ in the cytoplasm. Pantothenate Kinase (EC 2.7.1.33), encoded by 575604.3.1775_7.peg.
- D-4-Phosphopantothenate + ATP + L-cysteine -> N-((R)-4-Phosphopantothenoyl)-L-cysteine + AMP + H+ + Diphosphate in the cytoplasm. Phosphopantothenate-Cysteine Ligase (EC 6.3.2.-, 6.3.2.5), encoded by HMPREF5175_RS03875.
- N-((R)-4-Phosphopantothenoyl)-L-cysteine + H+ -> CO2 + Pantetheine 4-phosphate in the cytoplasm. Phosphopantothenoylcysteine Decarboxylase (EC 4.1.1.36), encoded by 575604.3.781.peg.
- ATP + H+ + Pantetheine 4-phosphate -> Dephospho-CoA + Diphosphate in the cytoplasm. Phosphopantetheine Adenylyltransferase (Ec 2.7.7.3), encoded by 575604.3.623_15.peg.
- ATP + Dephospho-CoA -> ADP + CoA + H+ in the cytoplasm. Dephospho Coenzyme A Kinase (EC 2.7.1.24), encoded by 575604.3.977_12.peg.
- ATP + pantetheine <-> ADP + H+ + Pantetheine 4-phosphate in the cytoplasm. ATP:Pantothenate 4-Phosphotransferase (EC 2.7.1.33), encoded by 575604.3.1775_7.peg.
- D-4-Phosphopantothenate + CTP + L-cysteine -> N-((R)-4-Phosphopantothenoyl)-L-cysteine + CMP + H+ + Diphosphate in the cytoplasm. (R)-4-Phosphopantothenate:L-Cysteine Ligase Ec:6.3.2.5, encoded by 575604.3.781.peg.